One subsystem of Path2Models BMID000000140578, a genome-scale metabolic model of Mycobacterium sp. (strain Spyr1): 8 reactions and 5 genes.
The model assigns no subsystems; reactions are grouped by the KEGG pathway of their KEGG reaction, so a group may be only a fragment of its pathway. Arrows are two-way because the pipeline did not curate directions.

1. Pyridoxamine:oxygen oxidoreductase (deaminating), EC 1.4.3.5
   H2O + dioxygen + pyridoxaminium(1+) <-> NH4(+) + hydrogen peroxide + pyridoxal  (intracellular)
   Genes: Mspyr1_11130

2. Pyridoxamine-5'-phosphate:oxygen oxidoreductase (deaminating), EC 1.4.3.5
   H2O + pyridoxamine 5'-phosphate(1-) + dioxygen <-> NH4(+) + pyridoxal 5'-phosphate + hydrogen peroxide  (intracellular)
   Genes: Mspyr1_11130

3. Pyridoxal 5-phosphate synthase, EC 4.3.3.6
   H(+) + pyridoxal 5'-phosphate + 3 H2O + L-glutamate + phosphate <-> D-ribulose 5-phosphate(2-) + L-glutamine zwitterion + D-glyceraldehyde 3-phosphate  (intracellular)
   Genes: Mspyr1_31730 or Mspyr1_31750

4. Pyridoxine 5-phosphate:oxygen oxidoreductase, EC 1.4.3.5
   dioxygen + pyridoxine 5'-phosphate(2-) <-> pyridoxal 5'-phosphate + hydrogen peroxide  (intracellular)
   Genes: Mspyr1_11130

5. Pyridoxine:oxygen oxidoreductase (deaminating), EC 1.1.3.12, 1.4.3.5
   dioxygen + pyridoxine <-> hydrogen peroxide + pyridoxal  (intracellular)
   Genes: Mspyr1_11130

6. Pyridoxine:NADP+ 4-oxidoreductase, EC 1.1.1.65
   H(+) + pyridoxal + NADPH <-> pyridoxine + NADP(+)  (intracellular)
   Genes: Mspyr1_11130

7. O-Phospho-4-hydroxy-L-threonine phospho-lyase (adding water), EC 4.2.3.1
   H2O + 4-(phosphonooxy)-L-threonine <-> 4-hydroxy-L-threonine + phosphate  (intracellular)
   Genes: Mspyr1_17310

8. O-Phospho-4-hydroxy-L-threonine:2-oxoglutarate aminotransferase, EC 2.6.1.52
   2-oxoglutarate + 4-(phosphonooxy)-L-threonine <-> (R)-3-hydroxy-2-oxo-4-(phosphonatoooxy)butanoate + L-glutamate  (intracellular)
   Genes: Mspyr1_11040

Genes: Mspyr1_31730, Mspyr1_31750, Mspyr1_11130, Mspyr1_17310, Mspyr1_11040

Subsystem: Vitamin B6 metabolism